One subsystem of m9-EX_glyc_e:5.0Context_Model (extrevaro/e-merlin), a genome-scale metabolic model of Escherichia coli str. K-12 substr. MG1655: 5 reactions and 14 genes.
The model file names no subsystems; reactions are grouped by the subsystem or pathway that their identifiers have in BiGG, VMH, KEGG or MetaCyc, so a group may be only a fragment of its pathway.

1. Acetaldehyde dehydrogenase (acetylating), EC 1.2.1.10
   Acetaldehyde + CoA + NAD+ <=> Acetyl-CoA + H+ + NADH  (cytosol)
   Genes: mhpF [b0351] or adhE [b1241]

2. Phosphotransacetylase, EC 2.3.1.8
   Acetyl-CoA + Phosphate <=> Acetyl phosphate + CoA  (cytosol)
   Genes: pta [b2297] or eutD [b2458]

3. Acetate kinase, EC 2.7.2.1, 2.7.2.15
   Acetate + ATP C10H12N5O13P3 <=> Acetyl phosphate + ADP C10H12N5O10P2  (cytosol)
   Genes: purT [b1849] or ackA [b2296] or tdcD [b3115]

4. Acetyl-CoA synthetase, EC 6.2.1.1
   Acetate + ATP C10H12N5O13P3 + CoA => Acetyl-CoA + AMP C10H12N5O7P + Diphosphate  (cytosol)
   Genes: acs [b4069]

5. Pyruvate formate lyase, EC 2.3.1.54
   CoA + Pyruvate => Acetyl-CoA + Formate  (cytosol)
   Genes: (pflA [b0902] and pflB [b0903]) or (pflA [b0902] and tdcE [b3114]) or (pflD [b3951] and pflC [b3952]) or (pflA [b0902] and pflB [b0903] and grcA [b2579])

Subsystem: Pyruvate metabolism